One subsystem of 1512.95 (emmamglass/ProbioticsAndWomensHealth), a genome-scale metabolic model of [Clostridium] symbiosum: 6 reactions and 6 genes.
The model file names no subsystems; reactions are grouped by the subsystem or pathway that their identifiers have in BiGG, VMH, KEGG or MetaCyc, so a group may be only a fragment of its pathway.
Gene identifiers with a prefix, such as rgn:RGna_08150, appear to be sequence matches in KEGG and can belong to other species.

- 3,4-Dihydroxymandelaldehyde + NADH + H+ ⇌ 3,4-Dihydroxyphenylethyleneglycol + NAD in the cytosol. 3,4-Dihydroxyphenylglycolaldehyde Reductase (EC 1.1.1.1), encoded by rgn:RGna_08150 or hyt:HXX25_12685 or bfr:BF1290.
- 3-Hydroxyphenylacetate + NADH + O2 + H+ → Homoprotocatechuate + H2O + NAD in the cytosol. 3-Hydroxyphenylacetate,NADH:oxygen oxidoreductase (3-hydroxylating) (EC 1.14.13.3, 1.14.14.9), encoded by roa:Pd630_LPD00219.
- O2 + Homoprotocatechuate → 5-Carboxymethyl-2-hydroxymuconic semialdehyde + H+ in the cytosol. 3,4-Dihydroxyphenylacetate:oxygen 2,3-oxidoreductase (decyclizing) (EC 1.13.11.15), encoded by salq:SYNTR_2221.
- 3-Fumarylpyruvate + H2O → Pyruvate + H+ + Fumarate in the cytosol. 3-Fumarylpyruvate Fumarylhydrolase (EC 3.7.1.-, 3.7.1.20, 3.7.1.5), encoded by grc:GI584_22130.
- 2 p-hydroxyphenylpyruvate + O2 → 2 4-Hydroxyphenylacetate + 2 CO2 in the cytosol. 4-Hydroxyphenylpyruvate:oxygen oxidoreductase (decarboxylating) (EC 1.2.3.13), no gene assigned.
- 4-Hydroxyphenylacetate + NADH + O2 + H+ → Homoprotocatechuate + H2O + NAD in the cytosol. 4-hydroxyphenylacetate,NADH:oxygen oxidoreductase (3-hydroxylating) (EC 1.14.13.3, 1.14.14.9), encoded by roa:Pd630_LPD00219.

Genes: rgn:RGna_08150, hyt:HXX25_12685, bfr:BF1290, roa:Pd630_LPD00219, grc:GI584_22130, salq:SYNTR_2221

Subsystem: Tyrosine metabolism